One subsystem of BV (cumbof/muODE), a genome-scale metabolic model of an organism or community that the file does not name: 12 reactions and 2 genes.

- L-Tyrosine + 4-methylthio 2-oxobutyrate <-> L-Methionine + p-hydroxyphenylpyruvate in the cytosol. methionine aminotransferase (EC 2.6.1.1, 2.6.1.57, 2.6.1.5, 2.6.1.27), encoded by CP000139_1_149 or CP000139_1_2279.
- L-Glutamate + 4-methylthio 2-oxobutyrate <-> 2-Oxoglutarate + L-Methionine in the cytosol. 2-keto-4-methylthiobutyrate transamination (EC 2.6.1.1, 2.6.1.57, 2.6.1.27), encoded by CP000139_1_149 or CP000139_1_2279.
- 2-Oxoglutarate + L-Aspartate <-> L-Glutamate + Oxaloacetate in the cytosol. L-Aspartate:2-oxoglutarate aminotransferase (EC 2.6.1.1, 2.6.1.57, 2.6.1.27), encoded by CP000139_1_149 or CP000139_1_2279.
- 2-Oxoglutarate + L-Tryptophan <-> L-Glutamate + Indolepyruvate in the cytosol. L-Tryptophan:2-oxoglutarate aminotransferase (EC 2.6.1.1, 2.6.1.57, 2.6.1.27), encoded by CP000139_1_149 or CP000139_1_2279.
- 2-Oxoglutarate + L-Phenylalanine <-> L-Glutamate + Phenylpyruvate in the cytosol. L-Phenylalanine:2-oxoglutarate aminotransferase (EC 2.6.1.1, 2.6.1.57, 2.6.1.27), encoded by CP000139_1_149 or CP000139_1_2279.
- 2-Oxoglutarate + L-Tyrosine <-> L-Glutamate + p-hydroxyphenylpyruvate in the cytosol. L-Tyrosine:2-oxoglutarate aminotransferase (EC 2.6.1.1, 2.6.1.57, 2.6.1.27), encoded by CP000139_1_149 or CP000139_1_2279.
- 2-Oxoglutarate + L-Cysteine <-> L-Glutamate + Mercaptopyruvate in the cytosol. L-Cysteine:2-oxoglutarate aminotransferase (EC 2.6.1.1, 2.6.1.57, 2.6.1.27), encoded by CP000139_1_149 or CP000139_1_2279.
- 2-Oxoglutarate + L-Cysteate <-> L-Glutamate + 3-Sulfopyruvate in the cytosol. L-Cysteate:2-oxoglutarate aminotransferase (EC 2.6.1.1, 2.6.1.57, 2.6.1.27), encoded by CP000139_1_149 or CP000139_1_2279.
- 2-Oxoglutarate + 3-Sulfinoalanine <-> L-Glutamate + 3-Sulfinopyruvate in the cytosol. 3-Sulfino-L-alanine:2-oxoglutarate aminotransferase (EC 2.6.1.1, 2.6.1.57, 2.6.1.27), encoded by CP000139_1_149 or CP000139_1_2279.
- 2-Oxoglutarate + 5-Hydroxy-L-tryptophan <-> L-Glutamate + 5-Hydroxyindolepyruvate in the cytosol. 5-Hydroxy-L-tryptophan:2-oxoglutarate aminotransferase (EC 2.6.1.1, 2.6.1.57, 2.6.1.27), encoded by CP000139_1_149 or CP000139_1_2279.
- 2-Oxoglutarate + (2S,4R)-2-amino-4-hydroxypentanedioate <-> L-Glutamate + (2R)-2-hydroxy-4-oxopentanedioate in the cytosol. L-erythro-4-Hydroxyglutamate:2-oxoglutarate aminotransferase (EC 2.6.1.1, 2.6.1.57, 2.6.1.27), encoded by CP000139_1_149 or CP000139_1_2279.
- Oxaloacetate + Pretyrosine <-> L-Aspartate + Prephenate in the cytosol. L-arogenate:2-oxoglutarate aminotransferase (EC 2.6.1.1, 2.6.1.57, 2.6.1.27), encoded by CP000139_1_149 or CP000139_1_2279.

Subsystem: L-tyrosine degradation II